16bestgem Phaeodactylum tricornutum: pyridoxal 5'-phosphate salvage II (plants)
Organism: Phaeodactylum tricornutum
9 reactions and 7 genes.

reaction | equation | compartment | EC | gene rule | PMID
pyridoxal-5'-phosphate phosphohydrolase | pyridoxal 5'-phosphate + H2O => pyridoxal + phosphate | cytosol | - | PHATRDRAFT_48026 and PHATRDRAFT_bd1186 | -
Pyridoxine:NADP+ 4-oxidoreductase | NADP+ + pyridoxine <=> H+ + NADPH + pyridoxal | cytosol | - | (PHATRDRAFT_47510) or (PHATRDRAFT_49777) | -
ATP:pyridoxal 5'-phosphotransferase | pyridoxal + ATP => pyridoxal 5'-phosphate + H+ + ADP | cytosol | - | PHATRDRAFT_8828 | -
Pyridoxamine-5'-phosphate:oxygen oxidoreductase (deaminating) | dioxygen + H2O + pyridoxamine 5'-phosphate => pyridoxal 5'-phosphate + ammonium + hydrogen peroxide | cytosol | - | (PHATRDRAFT_47090) or (PHATRDRAFT_5762) | -
ATP:pyridoxal 5'-phosphotransferase | ATP + pyridoxine => H+ + ADP + pyridoxine 5'-phosphate | cytosol | - | PHATRDRAFT_8828 | -
Pyridoxine 5-phosphate:oxygen oxidoreductase (deaminating) | dioxygen + pyridoxine 5'-phosphate => hydrogen peroxide + pyridoxal 5'-phosphate | cytosol | - | (PHATRDRAFT_47090) or (PHATRDRAFT_5762) | -
pyridoxine-5'-phosphate phosphohydrolase | pyridoxine 5'-phosphate + H2O => pyridoxine + phosphate | cytosol | - | PHATRDRAFT_48026 and PHATRDRAFT_bd1186 | -
ATP:pyridoxal 5'-phosphotransferase | ATP + pyridoxamine => H+ + ADP + pyridoxamine 5'-phosphate | cytosol | - | PHATRDRAFT_8828 | -
pyridoxamine-5'-phosphate phosphohydrolase | pyridoxamine 5'-phosphate + H2O => pyridoxamine + phosphate | cytosol | - | PHATRDRAFT_48026 and PHATRDRAFT_bd1186 | -